One subsystem of 2576376.3 (emmamglass/Bacterial_Pathogens_GENRE_Database), a genome-scale metabolic model of Streptococcus sp. 1643: 18 reactions and 22 genes.
The model file names no subsystems; reactions are grouped by the subsystem or pathway that their identifiers have in BiGG, VMH, KEGG or MetaCyc, so a group may be only a fragment of its pathway.
Identifiers like ndp:E2C04_14660 are KEGG genes, often of other species, which seem to stand in for this genome's matching genes.

- Allophanate + H2O + 3 H+ => 2 NH3 + 2 CO2 in the cytosol. Urea-1-carboxylate amidohydrolase (EC 3.5.1.54), encoded by ndp:E2C04_14660.
- Acetyl-CoA + L-Glutamate => N-Acetyl-L-glutamate + CoA + H+ in the cytosol. Amino-Acid N-Acetyltransferase (EC 2.3.1.1), encoded by plh:VT85_21395 or arl:AFL94_00530 or pchi:PC41400_23410 or vas:GT360_16340.
- (2S)-2-amino-5-[(3-aminopropyl)amino]pentanoate + H+ => CO2 + Spermidine in the cytosol. carboxyspermidine carboxy-lyase (spermidine-forming) (EC 4.1.1.-, 4.1.1.96), encoded by sor:SOR_1015.
- (2S)-2-amino-4-[(3-aminopropyl)amino]butanoate + H+ => Bis(3-aminopropyl)amine + CO2 in the cytosol. carboxynorspermidine carboxy-lyase (norspermidine-forming) (EC 4.1.1.-, 4.1.1.96), encoded by sor:SOR_1015.
- trans-4-Hydroxy-L-proline + NAD <=> 3-Hydroxy-L-1-pyrroline-5-carboxylate + NADH + 2 H+ in the cytosol. HPROa (EC 1.5.1.2), encoded by stv:V470_05770 or fpla:A4U99_07255.
- NADP + trans-4-Hydroxy-L-proline <=> NADPH + 2 H+ + 3-Hydroxy-L-1-pyrroline-5-carboxylate in the cytosol. L-hydroxyproline dehydrogenase (NADP) (EC 1.5.1.2), encoded by stv:V470_05770 or fpla:A4U99_07255.
- ATP + L-Glutamate <=> ADP + L-Glutamyl 5-phosphate in the cytosol. ATP-L-glutamate 5-phosphotransferase (EC 2.7.2.11), encoded by stv:V470_05780.
- L-Glutamyl 5-phosphate + NADPH + H+ => L-Glutamate5-semialdehyde + NADP + Phosphate in the cytosol. Glutamate-5-Semialdehyde Dehydrogenase, Glyoxysome (EC 1.2.1.41), encoded by stv:V470_05775.
- 4-Guanidinobutanamide + H2O => 4-Guanidinobutanoate + NH3 in the cytosol. 4-Guanidinobutanamide amidohydrolase (EC 3.5.1.4), encoded by fbt:D770_25305 or lagg:B0E33_10030 or vei:Veis_0353.
- Creatinine + H2O <=> Creatine in the cytosol. Creatinine amidohydrolase (EC 3.5.2.10), encoded by crs:FQB35_12790.
- L-Arginine + H+ <=> CO2 + Agmatine in the cytosol. ARGDC (EC 4.1.1.19), encoded by strn:SNAG_1018.
- Agmatine + H2O => N-Carbamoylputrescine + NH3 in the cytosol. AGMATINE-DEIMINASE-RXN (EC 3.5.3.12), encoded by sor:SOR_1014.
- N-Carbamoylputrescine + H2O + 2 H+ => CO2 + NH3 + Putrescine in the cytosol. N-Carbamoylputrescine amidohydrolase (EC 3.5.1.53), encoded by strn:SNAG_1013.
- Putrescine + Acetyl-CoA => N-Acetylputrescine + CoA + H+ in the cytosol. Acetyl-Coa:Putrescine N-Acetyltransferase (EC 2.3.1.57), encoded by hdl:HALDL1_16270 or fno:Fnod_1206 or sor:SOR_0046 or efd:EFD32_0895.
- L-Arginine + H2O <=> Urea + Ornithine in the cytosol. L-Arginine amidinohydrolase (EC 3.5.3.1), no gene assigned.
- Ornithine => L-Proline + NH3 in the cytosol. L-Ornithine Ammonia-Lyase (Cyclizing; L-Proline-Forming) (EC 4.3.1.12), encoded by car:cauri_1343.
- L-Proline + NADP <=> 1-Pyrroline-5-carboxylate + NADPH + 2 H+ in the cytosol. 1-pyrroline-5-carboxylate reductase (EC 1.5.1.2), encoded by stv:V470_05770 or fpla:A4U99_07255.
- NAD + L-Proline <=> NADH + 2 H+ + 1-Pyrroline-5-carboxylate in the cytosol. 1-pyrroline-5-carboxylate reductase (EC 1.5.1.2), encoded by stv:V470_05770 or fpla:A4U99_07255.

Subsystem: Arginine and proline metabolism